Sulfur relay system - Mycobacteroides abscessus subsp. massiliense GO 06
KEGG pathway mmv04122
Organism: Mycobacteroides abscessus subsp. massiliense GO 06 (Prokaryotes > Bacteria > Actinomycetota > Mycobacteroides)
The steps and any description are KEGG's general ones. This genome's genes are matched to them by orthology.
Class: Genetic Information Processing > Folding, sorting and degradation

## Interactions and regulation (reference wiring, genes placed by orthology)
  MYCMA_1853 [iscS]/MYCMA_2576 [iscS] activates MYCMA_0042 [TST]/MYCMA_0390 [TST]/MYCMA_1999 [TST].
  MYCMA_10835 [moaD]/MYCMA_12080 [moaD] binds MYCMA_1939 [moeZR].
  MYCMA_10835 [moaD]/MYCMA_12080 [moaD] activates MYCMA_0444 [MOCS2B].
  MYCMA_1853 [iscS]/MYCMA_2576 [iscS] activates MYCMA_1939 [moeZR].

## Genes
  MYCMA_1853: cysteine desulfarase [K04487; EC 2.8.1.7]
  MYCMA_2576: aminotransferase [K04487; EC 2.8.1.7]
  MYCMA_0042: thiosulfate sulfurtransferase [K01011; EC 2.8.1.1, 2.8.1.2]
  MYCMA_0390: thiosulfate sulfurtransferase [K01011; EC 2.8.1.1, 2.8.1.2]
  MYCMA_1999: thiosulfate sulfurtransferase [K01011; EC 2.8.1.1, 2.8.1.2]
  MYCMA_1852: thiouridylase [K00566; EC 2.8.1.13]
  MYCMA_0444: molybdenum cofactor biosynthesis protein MoaE [K03635; EC 2.8.1.12]
  MYCMA_0445: molybdenum cofactor biosynthesis protein MoeA [K03639; EC 4.1.99.22]
  MYCMA_10835: molybdenum cofactor biosynthesis protein MoaD [K03636]
  MYCMA_12080: molybdenum cofactor biosynthesis protein MoaD [K03636]
  MYCMA_1939: molybdopterin biosynthesis MoeZ [K21147; EC 2.7.7.80, 2.7.7.-, 2.8.1.11, 2.8.1.-]
  MYCMA_0442: molybdenum cofactor biosynthesis protein MoaC [K03637; EC 4.6.1.17]
  MYCMA_04495: thiamine biosynthesis protein ThiS [K03154]
  MYCMA_0803: O-phosphoserine sulfhydrylase [K21148; EC 2.5.1.113]
  MYCMA_0802: peptidase [K21140; EC 3.13.1.6]
